The Citric Acid Cycle Tutorial (2) - Pt.4 Adding SubPathways (PW000986)

Organism: Homo sapiens
Category: Metabolic